Glutathione metabolism in Secundilactobacillus kimchicus JCM 15530
Subsystem of Lactobacillus kimchicus JCM 15530 (Tjmoutinho/Lactobacillus), a genome-scale metabolic model of Secundilactobacillus kimchicus JCM 15530. It holds 5 reactions and 12 genes.
The model file names no subsystems; reactions are grouped by the subsystem or pathway that their identifiers have in BiGG, VMH, KEGG or MetaCyc, so a group may be only a fragment of its pathway.

1. L-cysteinylglycine dipeptidase (rxn00650_c), EC 3.4.11.1, 3.4.11.2, 3.4.11.23
   H2O + Cys-Gly <=> Glycine + L-Cysteine  (cytosol)
   Genes: (1302272_._4_._peg_._177 or 1302272_._4_._peg_._178 or 1302272_._4_._peg_._555 or 1302272_._4_._peg_._556) or 1302272_._4_._peg_._2281

2. L-Glutamate:L-cysteine gamma-ligase (ADP-forming) (rxn00646_c), EC 6.3.2.2
   ATP + L-Glutamate + L-Cysteine => ADP + Phosphate + H+ + gamma-Glutamylcysteine  (cytosol)
   Genes: 1302272_._4_._peg_._1328 or 1302272_._4_._peg_._1329 or 1302272_._4_._peg_._1330 or 1302272_._4_._peg_._721

3. glutathione gamma-glutamylaminopeptidase (rxn00350_c), EC 2.3.2.2, 3.4.19.13
   L-Glutamate + Cys-Gly => H2O + GSH  (cytosol)

4. Glutathione:hydrogen-peroxide oxidoreductase (rxn00205_c), EC 1.11.1.9
   H2O2 + 2 GSH => 2 H2O + Oxidized glutathione  (cytosol)
   Genes: 1302272_._4_._peg_._2800 or 1302272_._4_._peg_._2800

5. Thiosulfate:thiol sulfurtransferase (rxn06060_c), EC 2.8.1.3
   2 GSH + H2S2O3 <=> H+ + Sulfite + Oxidized glutathione + H2S  (cytosol)
   Genes: 1302272_._4_._peg_._1134 or 1302272_._4_._peg_._1135